# Cardiolipin Biosynthesis CL(14:1(11Z)/15:1(11Z)/20:0/23:1(11Z)) (PW009874)

Organism: Saccharomyces cerevisiae S288C
Source: YMDB

## Proteins
Probable 1-acyl-sn-glycerol-3-phosphate acyltransferase (SLC1, YDL052C, P33333); Glycerol-3-phosphate O-acyltransferase 1 (GPT1, YBL011W, P32784); Glycerol-3-phosphate O-acyltransferase 2 (GPT2, YKR067W, P36148); Lysophospholipid acyltransferase (ALE1, YOR175C, Q08548); CDP-diacylglycerol--glycerol-3-phosphate 3-phosphatidyltransferase (PGS1, YCL004W, P25578); Phosphatidate cytidylyltransferase (CDS1, YBR029C, P38221); Cardiolipin synthase (CRD1, YDL142C, Q07560); Lipase 5 (TGL5, YOR081C, Q12043); Lipase 4 (TGL4, YKR089C, P36165); Phosphatidylglycerophosphatase GEP4, mitochondrial (GEP4, YHR100C, P38812); Taz1p (N1NWI7); Cld1p (N1P9W4); Mitochondrial distribution and morphology protein 35 (MDM35, YKL053C-A, O60200); Mitochondrial distribution and morphology protein 10 (MDM10, YAL010C, P18409); Maintenance of mitochondrial morphology protein 1 (MMM1, YLL006W, P41800); Mitochondrial distribution and morphology protein 34 (MDM34, YGL219C, P53083); Phosphatidate cytidylyltransferase, mitochondrial (TAM41, YGR046W, P53230); Protein UPS1, mitochondrial (UPS1, YLR193C, Q05776); Lysophosphatidic acid:oleoyl-CoA acyltransferase 1 (LOA1, YPR139C, Q06508); Mitochondrial distribution and morphology protein 12 (MDM12, YOL009C, Q92328)

## Metabolites
Coenzyme A; Glycerol 3-phosphate; Pyrophosphate; LPA(16:0/0:0); Cytidine triphosphate; Palmityl-CoA; Dihydroxyacetone phosphate; Cytidine monophosphate; NADPH; NADP; hexadec-2-enoyl-CoA; palmitoyl-CoA; hydron; water; phosphate; PA(16:0/16:1(9Z)); CL(14:1(11Z)/15:1(11Z)/20:0/23:1(11Z)); 1-MLCL(0:0/16:0/16:0/16:0); 2-MLCL(16:0/16:0/16:0/0:0); CDP-DG(14:1(11Z)/15:1(11Z)); CDP-DG(20:0/23:1(11Z)); PA(14:1(11Z)/15:1(11Z)); PGP(16:0/16:0); PG(16:0/16:0); Glycerone phosphate

## Reactions of these enzymes among the pathway's metabolites
1. PA(14:1(11Z)/15:1(11Z)) + Hydrogen Ion + Cytidine triphosphate => Pyrophosphate + CDP-DG(14:1(11Z)/15:1(11Z)); enzyme: Phosphatidate cytidylyltransferase (CDS1), Phosphatidate cytidylyltransferase, mitochondrial (TAM41)
2. CDP-DG(14:1(11Z)/15:1(11Z)) + Glycerol 3-phosphate => PGP(16:0/16:0) + Hydrogen Ion + Cytidine monophosphate; enzyme: CDP-diacylglycerol--glycerol-3-phosphate 3-phosphatidyltransferase (PGS1)
3. PGP(16:0/16:0) + water => phosphate + PG(16:0/16:0); enzyme: Phosphatidylglycerophosphatase GEP4, mitochondrial (GEP4)
4. PG(16:0/16:0) + CDP-DG(20:0/23:1(11Z)) => Cytidine monophosphate + Hydrogen Ion + CL(14:1(11Z)/15:1(11Z)/20:0/23:1(11Z)); enzyme: Cardiolipin synthase (CRD1)
5. CL(14:1(11Z)/15:1(11Z)/20:0/23:1(11Z)) => 1-MLCL(0:0/16:0/16:0/16:0); enzyme: Cld1p (N1P9W4)
6. 2-MLCL(16:0/16:0/16:0/0:0) => CL(14:1(11Z)/15:1(11Z)/20:0/23:1(11Z)); enzyme: Taz1p (N1NWI7)